Ubiquinone and other terpenoid-quinone biosynthesis in Firmicutes bacterium CAG:102
Subsystem of 1262998.0 (lanl/friendlyNets), a genome-scale metabolic model of Firmicutes bacterium CAG:102. It holds 11 reactions and 4 genes.
The model file names no subsystems; reactions are grouped by the subsystem or pathway that their identifiers have in BiGG, VMH, KEGG or MetaCyc, so a group may be only a fragment of its pathway.

1. L-Tyrosine:2-oxoglutarate aminotransferase (rxn00527_c0), EC 2.6.1.1, 2.6.1.5, 2.6.1.57
   2-Oxoglutarate + L-Tyrosine <=> L-Glutamate + p-hydroxyphenylpyruvate  (cytosol)
   Genes: CCX40759.1 or CCX39641.1 or CCX40759.1 or CCX39902.1 or CCX40567.1 or CCX40759.1

2. chorismate pyruvate-lyase (4-hydroxybenzoate-forming) (rxn00966_c0), EC 4.1.3.40
   Chorismate => 4-Hydroxybenzoate + Pyruvate  (cytosol)

3. all-trans-octaprenyl-diphosphate:4-hydroxybenzoate 3-octaprenyltransferase (rxn03893_c0), EC 2.5.1.-, 2.5.1.39
   4-Hydroxybenzoate + Farnesylfarnesylgeraniol => 3-Octaprenyl-4-hydroxybenzoate + PPi + H+  (cytosol)

4. Chorismate hydroxymutase (rxn01258_c0), EC 5.4.4.2, 5.4.99.6
   Chorismate => Isochorismate  (cytosol)

5. 2-succinyl-5-enolpyruvyl-6-hydroxy-3-cyclohexene-1-carboxylate synthase (rxn11702_c0), EC 2.2.1.9
   2-Oxoglutarate + H+ + Isochorismate => CO2 + 2-Succinyl-5-enolpyruvyl-6-hydroxy-3-cyclohexene-1-carboxylate  (cytosol)

6. 2-succinyl-6-hydroxy-2,4-cyclohexadiene-1-carboxylate synthase (rxn11703_c0), EC 4.2.99.20
   2-Succinyl-5-enolpyruvyl-6-hydroxy-3-cyclohexene-1-carboxylate => SHCHC + Pyruvate  (cytosol)

7. (1R,6R)-6-hydroxy-2-succinylcyclohexa-2,4-diene-1-carboxylate hydrolyase (2-succinylbenzoate-forming) (rxn02832_c0), EC 4.2.1.113
   SHCHC => H2O + Succinylbenzoate  (cytosol)

8. O-Succinylbenzoate:CoA ligase (AMP-forming) (rxn02831_c0), EC 6.2.1.26
   Succinylbenzoate + ATP + CoA => PPi + AMP + H+ + Succinylbenzoyl-CoA  (cytosol)

9. rxn03396 (rxn03396_c0), EC 1.14.13.-
   2-Octaprenyl-6-methoxyphenol + NADPH + O2 => H2O + NADP + H+ + 2-Octaprenyl-6-methoxy-1,4-benzoquinone  (cytosol)

10. rxn03397_c0, EC 2.1.1.201
   2-Octaprenyl-6-methoxy-1,4-benzoquinone + S-Adenosyl-L-methionine => 2-Octaprenyl-3-methyl-6-methoxy-1,4-benzoquinone + S-Adenosyl-homocysteine + H+  (cytosol)

11. 2-Octaprenyl-3-methyl-6-methoxy-1,4-benzoquinone ,NADPH2:oxygen oxidoreductase (rxn04139_c0), EC 1.14.13.-
   NADPH + O2 + H+ + 2-Octaprenyl-3-methyl-6-methoxy-1,4-benzoquinone => 2-Octaprenyl-3-methyl-5-hydroxy-6-methoxy-1,4-benzoquinone + H2O + NADP  (cytosol)

Genes: CCX40759.1, CCX39641.1, CCX39902.1, CCX40567.1